Microbial metabolism in diverse environments - Enterobacter pseudoroggenkampii (part 1 of 2)
KEGG pathway epu01120
Organism: Enterobacter pseudoroggenkampii (Prokaryotes > Bacteria > Enterobacteria > Enterobacter)
Projected from a reference pathway through KEGG orthologs, so not all of it need apply to this organism.
Class: Pathway map

## Pentose phosphate pathway (Pentose phosphate cycle) (module M00004, complete in this genome)
Step 1: beta-D-Glucose 6-phosphate <=> D-Glucono-1,5-lactone 6-phosphate. beta-D-Glucose 6-phosphate + NADP+ <=> D-Glucono-1,5-lactone 6-phosphate + NADPH + H+ (R02736, EC 1.1.1.363, 1.1.1.49). Catalysed by glucose-6-phosphate 1-dehydrogenase: zwf (QVH39_14300). Alternatively: beta-D-Glucose 6-phosphate + NAD+ <=> D-Glucono-1,5-lactone 6-phosphate + NADH + H+ (R10907, EC 1.1.1.363). Catalysed by glucose-6-phosphate 1-dehydrogenase: zwf.
Step 2: D-Glucono-1,5-lactone 6-phosphate <=> 6-Phospho-D-gluconate. D-Glucono-1,5-lactone 6-phosphate + H2O <=> 6-Phospho-D-gluconate (R02035, EC 3.1.1.31). Catalysed by 6-phosphogluconolactonase: QVH39_02440, pgl (QVH39_06535).
Step 3: 6-Phospho-D-gluconate <=> D-Ribulose 5-phosphate. 6-Phospho-D-gluconate + NADP+ <=> D-Ribulose 5-phosphate + CO2 + NADPH + H+ (R01528, EC 1.1.1.44). Catalysed by 6-phosphogluconate dehydrogenase: gndA (QVH39_15170). Alternatively: 6-Phospho-D-gluconate + NAD+ <=> D-Ribulose 5-phosphate + CO2 + NADH + H+ (R10221, EC 1.1.1.343). Catalysed by 6-phosphogluconate dehydrogenase: gndA.
Step 4: D-Ribulose 5-phosphate <=> D-Xylulose 5-phosphate (R01529, EC 5.1.3.1). Catalysed by ribulose-phosphate 3-epimerase: rpe (QVH39_21470).
Step 5: From the product of step 3: D-Ribulose 5-phosphate <=> D-Ribose 5-phosphate. D-Ribose 5-phosphate <=> D-Ribulose 5-phosphate (R01056, EC 5.3.1.6). Catalysed by ribose 5-phosphate isomerase A: rpiA (QVH39_19170).
Step 6: D-Ribose 5-phosphate + D-Xylulose 5-phosphate <=> Sedoheptulose 7-phosphate + D-Glyceraldehyde 3-phosphate. Sedoheptulose 7-phosphate + D-Glyceraldehyde 3-phosphate <=> D-Ribose 5-phosphate + D-Xylulose 5-phosphate (R01641, EC 2.2.1.1). Catalysed by transketolase: QVH39_16185, QVH39_16190, tkt (QVH39_16880), tkt (QVH39_19210).
Step 7: Sedoheptulose 7-phosphate + D-Glyceraldehyde 3-phosphate <=> D-Erythrose 4-phosphate + D-Fructose 6-phosphate (R08575, EC 2.2.1.2). Catalysed by transaldolase: tal (QVH39_03250), tal (QVH39_16875).
Step 8: D-Erythrose 4-phosphate + D-Xylulose 5-phosphate <=> D-Fructose 6-phosphate + D-Glyceraldehyde 3-phosphate. D-Fructose 6-phosphate + D-Glyceraldehyde 3-phosphate <=> D-Erythrose 4-phosphate + D-Xylulose 5-phosphate (R01067, EC 2.2.1.1). Catalysed by transketolase: QVH39_16185, QVH39_16190, tkt.
Step 9: D-Fructose 6-phosphate <=> alpha-D-Glucose 6-phosphate. alpha-D-Glucose 6-phosphate <=> D-Fructose 6-phosphate (R13199, EC 5.3.1.9). Catalysed by glucose-6-phosphate isomerase: pgi (QVH39_01245).
Step 10: alpha-D-Glucose 6-phosphate <=> beta-D-Glucose 6-phosphate (R02739, EC 5.1.3.15, 5.3.1.9). Catalysed by glucose-6-phosphate 1-epimerase: QVH39_09065; glucose-6-phosphate isomerase: pgi.

## Phenylacetate degradation, phenylaxetate => acetyl-CoA/succinyl-CoA (module M00878, complete in this genome)
Step 1: Phenylacetic acid <=> Phenylacetyl-CoA. ATP + Phenylacetic acid + CoA <=> AMP + Diphosphate + Phenylacetyl-CoA (R02539, EC 6.2.1.30). Catalysed by phenylacetate-CoA ligase: paaK (QVH39_10645).
Step 2: Phenylacetyl-CoA <=> 2-(1,2-Epoxy-1,2-dihydrophenyl)acetyl-CoA. Phenylacetyl-CoA + Oxygen + NADPH + H+ <=> 2-(1,2-Epoxy-1,2-dihydrophenyl)acetyl-CoA + H2O + NADP+ (R09838, EC 1.14.13.149). Catalysed by ring-1,2-phenylacetyl-CoA epoxidase subunit PaaA: paaA (QVH39_10595); ring-1,2-phenylacetyl-CoA epoxidase subunit PaaB: paaB (QVH39_10600); ring-1,2-phenylacetyl-CoA epoxidase subunit PaaC: paaC (QVH39_10605); ring-1,2-phenylacetyl-CoA epoxidase subunit PaaD: paaD (QVH39_10610); ring-1,2-phenylacetyl-CoA epoxidase subunit PaaE: paaE (QVH39_10615).
Step 3: 2-(1,2-Epoxy-1,2-dihydrophenyl)acetyl-CoA <=> 2-Oxepin-2(3H)-ylideneacetyl-CoA (R09837, EC 5.3.3.18). Catalysed by 2-(1,2-epoxy-1,2-dihydrophenyl)acetyl-CoA isomerase: paaG (QVH39_10625).
Step 4: 2-Oxepin-2(3H)-ylideneacetyl-CoA <=> 3-Oxo-5,6-dehydrosuberyl-CoA semialdehyde. 2-Oxepin-2(3H)-ylideneacetyl-CoA + H2O <=> 3-Oxo-5,6-dehydrosuberyl-CoA semialdehyde (R09836, EC 3.3.2.12). Catalysed by oxepin-CoA hydrolase / 3-oxo-5,6-dehydrosuberyl-CoA semialdehyde dehydrogenase: paaZ (QVH39_10590).
Step 5: 3-Oxo-5,6-dehydrosuberyl-CoA semialdehyde <=> 3-Oxo-5,6-dehydrosuberyl-CoA. 3-Oxo-5,6-dehydrosuberyl-CoA semialdehyde + NADP+ + H2O <=> 3-Oxo-5,6-dehydrosuberyl-CoA + NADPH + H+ (R09820, EC 1.2.1.91). Catalysed by oxepin-CoA hydrolase / 3-oxo-5,6-dehydrosuberyl-CoA semialdehyde dehydrogenase: paaZ.
Step 6: 3-Oxo-5,6-dehydrosuberyl-CoA <=> 5-Carboxy-2-pentenoyl-CoA. 3-Oxo-5,6-dehydrosuberyl-CoA + CoA <=> 5-Carboxy-2-pentenoyl-CoA + Acetyl-CoA (R09839, EC 2.3.1.223). Catalysed by 3-oxo-5,6-didehydrosuberyl-CoA/3-oxoadipyl-CoA thiolase: pcaF (QVH39_10640); 2-(1,2-epoxy-1,2-dihydrophenyl)acetyl-CoA isomerase: paaG.
Step 7: 5-Carboxy-2-pentenoyl-CoA <=> (3S)-3-Hydroxyadipyl-CoA. 5-Carboxy-2-pentenoyl-CoA + H2O <=> (3S)-3-Hydroxyadipyl-CoA (R06942, EC 4.2.1.17). Catalysed by enoyl-CoA hydratase: paaF (QVH39_10620); 3-hydroxyacyl-CoA dehydrogenase / enoyl-CoA hydratase / 3-hydroxybutyryl-CoA epimerase: fadJ (QVH39_16385); 3-hydroxyacyl-CoA dehydrogenase / enoyl-CoA hydratase / 3-hydroxybutyryl-CoA epimerase / enoyl-CoA isomerase: fadB (QVH39_22125).
Step 8: (3S)-3-Hydroxyadipyl-CoA <=> 3-Oxoadipyl-CoA. (3S)-3-Hydroxyadipyl-CoA + NAD+ <=> 3-Oxoadipyl-CoA + NADH + H+ (R06941, EC 1.1.1.157, 1.1.1.35). Catalysed by 3-hydroxybutyryl-CoA dehydrogenase: paaH (QVH39_10630); 3-hydroxyacyl-CoA dehydrogenase / enoyl-CoA hydratase / 3-hydroxybutyryl-CoA epimerase: fadJ; 3-hydroxyacyl-CoA dehydrogenase / enoyl-CoA hydratase / 3-hydroxybutyryl-CoA epimerase / enoyl-CoA isomerase: fadB.
Step 9: 3-Oxoadipyl-CoA <=> Succinyl-CoA. Succinyl-CoA + Acetyl-CoA <=> CoA + 3-Oxoadipyl-CoA (R00829, EC 2.3.1.16, 2.3.1.174). Catalysed by acetyl-CoA acyltransferase: fadI (QVH39_16390), fadA (QVH39_22130); 3-oxo-5,6-didehydrosuberyl-CoA/3-oxoadipyl-CoA thiolase: pcaF.

## Homoprotocatechuate degradation, homoprotocatechuate => 2-oxohept-3-enedioate (module M00533, complete in this genome)
Step 1: 3,4-Dihydroxyphenylacetate <=> 2-Hydroxy-5-carboxymethylmuconate semialdehyde. 3,4-Dihydroxyphenylacetate + Oxygen <=> 2-Hydroxy-5-carboxymethylmuconate semialdehyde (R03303, EC 1.13.11.15). Catalysed by 3,4-dihydroxyphenylacetate 2,3-dioxygenase: hpaD (QVH39_02915).
Step 2: 2-Hydroxy-5-carboxymethylmuconate semialdehyde <=> 5-Carboxymethyl-2-hydroxymuconate. 2-Hydroxy-5-carboxymethylmuconate semialdehyde + NAD+ + H2O <=> 5-Carboxymethyl-2-hydroxymuconate + NADH + H+ (R04418, EC 1.2.1.60). Catalysed by 5-carboxymethyl-2-hydroxymuconic-semialdehyde dehydrogenase: hpaE (QVH39_02920).
Step 3: 5-Carboxymethyl-2-hydroxymuconate <=> 5-Carboxy-2-oxohept-3-enedioate (R04379, EC 5.3.3.10). Catalysed by 5-carboxymethyl-2-hydroxymuconate isomerase: QVH39_02910.
Step 4: 5-Carboxy-2-oxohept-3-enedioate <=> 2-Hydroxyhepta-2,4-dienedioate. 5-Carboxy-2-oxohept-3-enedioate <=> 2-Hydroxyhepta-2,4-dienedioate + CO2 (R04380, EC 4.1.1.68). Catalysed by 5-oxopent-3-ene-1,2,5-tricarboxylate decarboxylase / 2-hydroxyhepta-2,4-diene-1,7-dioate isomerase: hpaG (QVH39_02925).
Step 5: 2-Hydroxyhepta-2,4-dienedioate <=> 2-Oxohept-3-enedioate. 2-Oxohept-3-enedioate <=> 2-Hydroxyhepta-2,4-dienedioate (R04134, EC 5.3.3.-). Catalysed by 5-oxopent-3-ene-1,2,5-tricarboxylate decarboxylase / 2-hydroxyhepta-2,4-diene-1,7-dioate isomerase: hpaG.

## Ascorbate degradation, ascorbate => D-xylulose-5P (module M00550, complete in this genome)
Step 1: Ascorbate <=> L-Ascorbate 6-phosphate. Protein N(pi)-phospho-L-histidine + Ascorbate <=> Protein histidine + L-Ascorbate 6-phosphate (R07671, EC 2.7.1.194). Catalysed by ascorbate PTS system EIIA or EIIAB component: ulaC (QVH39_02115), QVH39_16205; ascorbate PTS system EIIB component: ulaB (QVH39_02110), QVH39_16200; ascorbate PTS system EIIC component: ulaA (QVH39_02105), QVH39_16195.
Step 2: L-Ascorbate 6-phosphate <=> 3-Dehydro-L-gulonate 6-phosphate. L-Ascorbate 6-phosphate + H2O <=> 3-Dehydro-L-gulonate 6-phosphate (R07677, EC 3.1.1.-). Catalysed by L-ascorbate 6-phosphate lactonase: ulaG (QVH39_02100).
Step 3: 3-Dehydro-L-gulonate 6-phosphate <=> L-Xylulose 5-phosphate. 3-Dehydro-L-gulonate 6-phosphate + H+ <=> L-Xylulose 5-phosphate + CO2 (R07125, EC 4.1.1.85). Catalysed by 3-dehydro-L-gulonate-6-phosphate decarboxylase: ulaD (QVH39_00740), ulaD (QVH39_02120).
Step 4: L-Xylulose 5-phosphate <=> L-Ribulose 5-phosphate. L-Ribulose 5-phosphate <=> L-Xylulose 5-phosphate (R03244, EC 5.1.3.22). Catalysed by L-ribulose-5-phosphate 3-epimerase: QVH39_00735, QVH39_02125.
Step 5: L-Ribulose 5-phosphate <=> D-Xylulose 5-phosphate (R05850, EC 5.1.3.4). Catalysed by L-ribulose-5-phosphate 4-epimerase: araD (QVH39_00730), QVH39_02130, araD (QVH39_03410).

## Galacturonate degradation, bacteria, galacturonate => pyruvate + glyceraldehyde-3P (module M00631, complete in this genome)
Step 1: D-Galacturonate <=> D-Tagaturonate (R01983, EC 5.3.1.12). Catalysed by glucuronate isomerase: uxaC (QVH39_20190).
Step 2: D-Tagaturonate <=> D-Altronate. D-Altronate + NAD+ <=> D-Tagaturonate + NADH + H+ (R02555, EC 1.1.1.58). Catalysed by tagaturonate reductase: QVH39_11525.
Step 3: D-Altronate <=> 2-Dehydro-3-deoxy-D-gluconate. D-Altronate <=> 2-Dehydro-3-deoxy-D-gluconate + H2O (R01540, EC 4.2.1.7). Catalysed by altronate hydrolase: QVH39_20185.
Step 4: 2-Dehydro-3-deoxy-D-gluconate <=> 2-Dehydro-3-deoxy-6-phospho-D-gluconate. ATP + 2-Dehydro-3-deoxy-D-gluconate <=> ADP + 2-Dehydro-3-deoxy-6-phospho-D-gluconate (R01541, EC 2.7.1.45). Catalysed by 2-dehydro-3-deoxygluconokinase: QVH39_00905, QVH39_22005.
Step 5: 2-Dehydro-3-deoxy-6-phospho-D-gluconate <=> Pyruvate + D-Glyceraldehyde 3-phosphate. 2-Dehydro-3-deoxy-6-phospho-D-gluconate <=> D-Glyceraldehyde 3-phosphate + Pyruvate (R05605, EC 4.1.2.14). Catalysed by 2-dehydro-3-deoxyphosphogluconate aldolase / (4S)-4-hydroxy-2-oxoglutarate aldolase: kdgA (QVH39_14290).

## Assimilatory sulfate reduction, sulfate => H2S (module M00176, complete in this genome)
Step 1: Sulfate <=> Adenylyl sulfate. ATP + Sulfate <=> Diphosphate + Adenylyl sulfate (R00529, EC 2.7.7.4). Catalysed by sulfate adenylyltransferase subunit 1: cysN (QVH39_18535); sulfate adenylyltransferase subunit 2: cysD (QVH39_18540).
Step 2: Adenylyl sulfate <=> 3'-Phosphoadenylyl sulfate. ATP + Adenylyl sulfate <=> ADP + 3'-Phosphoadenylyl sulfate (R00509, EC 2.7.1.25). Catalysed by adenylylsulfate kinase: cysC (QVH39_18530).
Step 3: 3'-Phosphoadenylyl sulfate <=> Sulfite. Thioredoxin + 3'-Phosphoadenylyl sulfate <=> Thioredoxin disulfide + Sulfite + Adenosine 3',5'-bisphosphate (R02021, EC 1.8.4.8). Catalysed by phosphoadenosine phosphosulfate reductase: cysH (QVH39_18555).
Step 4: Sulfite <=> Hydrogen sulfide. Hydrogen sulfide + 3 NADP+ + 3 H2O <=> Sulfite + 3 NADPH + 3 H+ (R00858, EC 1.8.1.2). Catalysed by sulfite reductase (NADPH) flavoprotein alpha-component: cysJ (QVH39_18565); sulfite reductase (NADPH) hemoprotein beta-component: cysI (QVH39_18560).

## Assimilatory nitrate reduction, nitrate => ammonia (module M00531, complete in this genome)
Step 1: Nitrate <=> Nitrite. Nitrite + Acceptor + H2O <=> Nitrate + Reduced acceptor (R00798, EC 1.7.99.-). Catalysed by nitrate reductase / nitrite oxidoreductase, alpha subunit: QVH39_13350; nitrate reductase / nitrite oxidoreductase, beta subunit: narH (QVH39_13345); assimilatory nitrate reductase catalytic subunit: QVH39_13375; nitrate reductase gamma subunit: narI (QVH39_13335).
Step 2: Nitrite <=> Ammonia. Ammonia + 3 NAD+ + 2 H2O <=> Nitrite + 3 NADH + 3 H+ (R00787, EC 1.7.1.15, 1.7.1.4). Catalysed by nitrite reductase [NAD(P)H]: nirB (QVH39_13380); nitrite reductase (NADH) large subunit: nirB (QVH39_21440); nitrite reductase (NADH) small subunit: nirD (QVH39_21445). Alternatively: Ammonia + 3 NADP+ + 2 H2O <=> Nitrite + 3 NADPH + 3 H+ (R00789, EC 1.7.1.4). Catalysed by nitrite reductase [NAD(P)H]: nirB.

## Phosphate acetyltransferase-acetate kinase pathway, acetyl-CoA => acetate (module M00579, complete in this genome)
Step 1: Acetyl-CoA <=> Acetyl phosphate. Acetyl-CoA + Orthophosphate <=> CoA + Acetyl phosphate (R00230, EC 2.3.1.8). Catalysed by phosphate acetyltransferase: pta (QVH39_16180).
Step 2: Acetyl phosphate <=> Acetate. ATP + Acetate <=> ADP + Acetyl phosphate (R00315, EC 2.7.2.1). Catalysed by acetate kinase: ackA (QVH39_16175).

## CAM (Crassulacean acid metabolism), dark (module M00168, complete in this genome)
Step 1: Phosphoenolpyruvate + CO2 <=> Oxaloacetate. Orthophosphate + Oxaloacetate <=> H2O + Phosphoenolpyruvate + CO2 (R00345, EC 4.1.1.31). Catalysed by phosphoenolpyruvate carboxylase: ppc (QVH39_22595).
Step 2: Oxaloacetate <=> (S)-Malate. (S)-Malate + NAD+ <=> Oxaloacetate + NADH + H+ (R00342, EC 1.1.1.37). Catalysed by malate dehydrogenase: mdh (QVH39_20795).

## Reductive citrate cycle (Arnon-Buchanan cycle) (module M00173, partly present)
Step 1: Acetyl-CoA <=> Pyruvate. 2 Reduced ferredoxin + Acetyl-CoA + CO2 + 2 H+ <=> 2 Oxidized ferredoxin + Pyruvate + CoA (R01196, EC 1.2.7.1). Catalysed by pyruvate-ferredoxin/flavodoxin oxidoreductase: nifJ (QVH39_12530). Alternatively: Pyruvate + CoA + Oxidized flavodoxin <=> Acetyl-CoA + CO2 + Reduced flavodoxin (R10866, EC 1.2.8.1). Catalysed by pyruvate-ferredoxin/flavodoxin oxidoreductase: nifJ.
Step 2: Pyruvate <=> Phosphoenolpyruvate. ATP + Pyruvate + H2O <=> AMP + Phosphoenolpyruvate + Orthophosphate (R00199, EC 2.7.9.2). Catalysed by pyruvate, water dikinase: ppsA (QVH39_09455).
Step 3: Phosphoenolpyruvate <=> Oxaloacetate. Reaction R00345 (ppc), as in step 1 of module M00168.
Step 4: Oxaloacetate <=> (S)-Malate. Reaction R00342 (mdh), as in step 2 of module M00168.
Step 5: (S)-Malate <=> Fumarate. (S)-Malate <=> Fumarate + H2O (R01082, EC 4.2.1.2). Catalysed by fumarate hydratase D: fumD (QVH39_09650); fumarate hydratase, class I: QVH39_07875, fumA (QVH39_09970), fumA (QVH39_14900); fumarate hydratase, class II: fumC (QVH39_09975).
Step 6: Fumarate <=> Succinate. Quinone + Succinate <=> Hydroquinone + Fumarate (R02164, EC 1.3.5.1). Catalysed by succinate dehydrogenase flavoprotein subunit: sdhA (QVH39_06340); succinate dehydrogenase iron-sulfur subunit: sdhB (QVH39_06345); succinate dehydrogenase cytochrome b subunit: sdhC (QVH39_06330); succinate dehydrogenase membrane anchor subunit: sdhD (QVH39_06335); succinate dehydrogenase flavoprotein subunit: frdA (QVH39_01940); succinate dehydrogenase iron-sulfur subunit: QVH39_01935; succinate dehydrogenase subunit C: frdC (QVH39_01930); succinate dehydrogenase subunit D: frdD (QVH39_01925).
Step 7: Succinate <=> Succinyl-CoA. ATP + Succinate + CoA <=> ADP + Orthophosphate + Succinyl-CoA (R00405, EC 6.2.1.5). Catalysed by succinyl-CoA synthetase alpha subunit: sucD (QVH39_06365); succinyl-CoA synthetase beta subunit: sucC (QVH39_06360).
Step 8: Succinyl-CoA <=> 2-Oxoglutarate. Reaction R01197. No gene is listed for this step.
Step 9: 2-Oxoglutarate <=> Isocitrate. Isocitrate + NADP+ <=> 2-Oxoglutarate + CO2 + NADPH + H+ (R00267, EC 1.1.1.42). Catalysed by isocitrate dehydrogenase: icd (QVH39_08960).
Step 10: Isocitrate <=> cis-Aconitate. Isocitrate <=> cis-Aconitate + H2O (R01900, EC 4.2.1.3). Catalysed by aconitate hydratase: acnA (QVH39_13055); aconitate hydratase 2 / 2-methylisocitrate dehydratase: acnB (QVH39_03710).
Step 11: cis-Aconitate <=> Citrate. Citrate <=> cis-Aconitate + H2O (R01325, EC 4.2.1.3). Catalysed by aconitate hydratase: acnA; aconitate hydratase 2 / 2-methylisocitrate dehydratase: acnB.
Step 12: Citrate <=> (3S)-Citryl-CoA. Reaction R01322. No gene is listed for this step.
Step 13: (3S)-Citryl-CoA <=> Oxaloacetate + Acetyl-CoA. Reaction R00354. No gene is listed for this step.

## Reductive pentose phosphate cycle (Calvin cycle) (module M00165, partly present)
Step 1: CO2 + D-Ribulose 1,5-bisphosphate <=> 3-Phospho-D-glycerate. Reaction R00024. No gene is listed for this step.
Step 2: 3-Phospho-D-glycerate <=> 3-Phospho-D-glyceroyl phosphate. ATP + 3-Phospho-D-glycerate <=> ADP + 3-Phospho-D-glyceroyl phosphate (R01512, EC 2.7.2.3). Catalysed by phosphoglycerate kinase: pgk (QVH39_19200).
Step 3: 3-Phospho-D-glyceroyl phosphate <=> D-Glyceraldehyde 3-phosphate. D-Glyceraldehyde 3-phosphate + Orthophosphate + NAD+ <=> 3-Phospho-D-glyceroyl phosphate + NADH + H+ (R01061, EC 1.2.1.12). Catalysed by glyceraldehyde 3-phosphate dehydrogenase (phosphorylating): gapA (QVH39_09070), gap (QVH39_10995), gap (QVH39_13915).
Step 4: D-Glyceraldehyde 3-phosphate <=> Glycerone phosphate (R01015, EC 5.3.1.1). Catalysed by triosephosphate isomerase (TIM): tpiA (QVH39_22715).
Step 5: D-Glyceraldehyde 3-phosphate + Glycerone phosphate <=> D-Fructose 1,6-bisphosphate. D-Fructose 1,6-bisphosphate <=> Glycerone phosphate + D-Glyceraldehyde 3-phosphate (R01068, EC 4.1.2.13). Catalysed by fructose-bisphosphate aldolase, class II: QVH39_01665, fbaA (QVH39_19195); fructose-bisphosphate aldolase, class I: fbaB (QVH39_15430).
Step 6: D-Fructose 1,6-bisphosphate <=> D-Fructose 6-phosphate. D-Fructose 1,6-bisphosphate + H2O <=> D-Fructose 6-phosphate + Orthophosphate (R00762, EC 3.1.3.11). Catalysed by fructose-1,6-bisphosphatase II: glpX (QVH39_22695); fructose-1,6-bisphosphatase I: fbp (QVH39_02370).
Step 7: D-Fructose 6-phosphate + D-Glyceraldehyde 3-phosphate <=> D-Erythrose 4-phosphate + D-Xylulose 5-phosphate. Reaction R01067 (QVH39_16185, QVH39_16190, tkt), as in step 8 of module M00004.
Step 8: D-Erythrose 4-phosphate + Glycerone phosphate <=> Sedoheptulose 1,7-bisphosphate. Sedoheptulose 1,7-bisphosphate <=> Glycerone phosphate + D-Erythrose 4-phosphate (R01829, EC 4.1.2.13). Catalysed by fructose-bisphosphate aldolase, class II: QVH39_01665, fbaA; fructose-bisphosphate aldolase, class I: fbaB.
Step 9: From the product of step 7: D-Erythrose 4-phosphate + D-Fructose 6-phosphate <=> Sedoheptulose 7-phosphate + D-Glyceraldehyde 3-phosphate. Reaction R08575 (tal), as in step 7 of module M00004.
Step 10: From the product of step 8: Sedoheptulose 1,7-bisphosphate <=> Sedoheptulose 7-phosphate. Reaction R01845. No gene is listed for this step.
Step 11: Sedoheptulose 7-phosphate + D-Glyceraldehyde 3-phosphate <=> D-Ribose 5-phosphate + D-Xylulose 5-phosphate. Reaction R01641 (QVH39_16185, QVH39_16190, tkt), as in step 6 of module M00004.
Step 12: D-Ribose 5-phosphate <=> D-Ribulose 5-phosphate. Reaction R01056 (rpiA), as in step 5 of module M00004.
Step 13: From the product of step 11: D-Xylulose 5-phosphate <=> D-Ribulose 5-phosphate. Reaction R01529 (rpe), as in step 4 of module M00004.
Step 14: D-Ribulose 5-phosphate <=> D-Ribulose 1,5-bisphosphate. Reaction R01523. No gene is listed for this step.

## Methylaspartate cycle (module M00740, partly present)
Step 1: Oxaloacetate + Acetyl-CoA <=> Citrate. Citrate + CoA <=> Acetyl-CoA + H2O + Oxaloacetate (R00351, EC 2.3.3.1). Catalysed by citrate synthase: QVH39_06325.
Step 2: Citrate <=> cis-Aconitate. Reaction R01325 (acnA, acnB), as in step 11 of module M00173.
Step 3: cis-Aconitate <=> Isocitrate. Reaction R01900 (acnA, acnB), as in step 10 of module M00173.
Step 4: Isocitrate <=> Oxalosuccinate. Isocitrate + NADP+ <=> Oxalosuccinate + NADPH + H+ (R01899, EC 1.1.1.42). Catalysed by isocitrate dehydrogenase: icd.
Step 5: Oxalosuccinate <=> 2-Oxoglutarate. Oxalosuccinate <=> 2-Oxoglutarate + CO2 (R00268, EC 1.1.1.42). Catalysed by isocitrate dehydrogenase: icd.
Step 6: 2-Oxoglutarate <=> L-Glutamate. L-Glutamate + NADP+ + H2O <=> 2-Oxoglutarate + Ammonia + NADPH + H+ (R00248, EC 1.4.1.13, 1.4.1.4). Catalysed by glutamate dehydrogenase (NADP+): gdhA (QVH39_09120); glutamate synthase (NADPH) large chain: gltB (QVH39_20745); glutamate synthase (NADPH) small chain: gltD (QVH39_20750).
Step 7: L-Glutamate <=> L-threo-3-Methylaspartate. L-threo-3-Methylaspartate <=> L-Glutamate (R00262, EC 5.4.99.1). Catalysed by methylaspartate mutase sigma subunit: glmS (QVH39_07915); methylaspartate mutase epsilon subunit: QVH39_07905.
Step 8: L-threo-3-Methylaspartate <=> Mesaconate. L-threo-3-Methylaspartate <=> Mesaconate + Ammonia (R03696, EC 4.3.1.2). Catalysed by methylaspartate ammonia-lyase: QVH39_07900.
Step 9: Mesaconate <=> 2-Methylfumaryl-CoA. Reaction R10904. No gene is listed for this step.
Step 10: 2-Methylfumaryl-CoA <=> L-erythro-3-Methylmalyl-CoA. Reaction R05076. No gene is listed for this step.
Step 11: L-erythro-3-Methylmalyl-CoA <=> Glyoxylate. Reaction R00934. No gene is listed for this step.
Step 12: Glyoxylate + Acetyl-CoA <=> L-Malyl-CoA. Reaction R00473. No gene is listed for this step.
Step 13: L-Malyl-CoA <=> (S)-Malate. Reaction R10612. No gene is listed for this step.
Step 14: (S)-Malate <=> Oxaloacetate. Reaction R00342 (mdh), as in step 2 of module M00168.

## Methylcitrate cycle (module M00982, partly present)
Step 1: Oxaloacetate + Propanoyl-CoA <=> 2-Methylcitrate. Reaction R00931. No gene is listed for this step.
Step 2: 2-Methylcitrate <=> 2-Methyl-trans-aconitate. Reaction R11263. No gene is listed for this step.
Step 3: 2-Methyl-trans-aconitate <=> (Z)-But-2-ene-1,2,3-tricarboxylate. Reaction R11264. No gene is listed for this step.
Step 4: (Z)-But-2-ene-1,2,3-tricarboxylate <=> (2S,3R)-3-Hydroxybutane-1,2,3-tricarboxylate. (2S,3R)-3-Hydroxybutane-1,2,3-tricarboxylate <=> (Z)-But-2-ene-1,2,3-tricarboxylate + H2O (R04425, EC 4.2.1.99). Catalysed by aconitate hydratase 2 / 2-methylisocitrate dehydratase: acnB; aconitate hydratase A / 2-methylisocitrate dehydratase: acnA.
Step 5: (2S,3R)-3-Hydroxybutane-1,2,3-tricarboxylate <=> Succinate. (2S,3R)-3-Hydroxybutane-1,2,3-tricarboxylate <=> Pyruvate + Succinate (R00409, EC 4.1.3.30). Catalysed by isocitrate/methylisocitrate lyase: aceA (QVH39_01170).
Step 6: Succinate <=> Fumarate. Reaction R02164 (sdhA, sdhB, sdhC, sdhD, frdA, QVH39_01935, frdC, frdD), as in step 6 of module M00173.
Step 7: Fumarate <=> (S)-Malate. Reaction R01082 (fumD, QVH39_07875, fumA, fumC), as in step 5 of module M00173.
Step 8: (S)-Malate <=> Oxaloacetate. Reaction R00342 (mdh), as in step 2 of module M00168. Alternatively: (S)-Malate + Quinone <=> Oxaloacetate + Hydroquinone (R00361, EC 1.1.5.4). Catalysed by malate dehydrogenase (quinone): mqo (QVH39_15910).

## Lysine degradation, bacteria, L-lysine => succinate (module M00956, partly present)
Step 1: L-Lysine <=> Cadaverine. L-Lysine <=> Cadaverine + CO2 (R00462, EC 4.1.1.18). Catalysed by lysine decarboxylase: QVH39_04060.
Step 2: Cadaverine <=> 5-Aminopentanal. Cadaverine + 2-Oxoglutarate <=> 5-Aminopentanal + L-Glutamate (R12214, EC 2.6.1.82). Catalysed by putrescine aminotransferase: ygjG (QVH39_20095).
Step 3: 5-Aminopentanal <=> 5-Aminopentanoate. 5-Aminopentanal + NAD+ + H2O <=> 5-Aminopentanoate + NADH + H+ (R12215, EC 1.2.1.19). Catalysed by aminobutyraldehyde dehydrogenase: patD (QVH39_12470).
Step 4: 5-Aminopentanoate <=> 5-Oxopentanoate. Reaction R02274. No gene is listed for this step.
Step 5: 5-Oxopentanoate <=> Glutarate. 5-Oxopentanoate + NAD+ + H2O <=> Glutarate + NADH + H+ (R02401, EC 1.2.1.20). Catalysed by succinate-semialdehyde dehydrogenase / glutarate-semialdehyde dehydrogenase: QVH39_02840, QVH39_20820.
Step 6: Glutarate + 2-Oxoglutarate <=> (S)-2-Hydroxyglutarate + Succinate. Reaction R12216. No gene is listed for this step.
Step 7: (S)-2-Hydroxyglutarate <=> 2-Oxoglutarate. Reaction R12217. No gene is listed for this step.

## Ectoine biosynthesis, aspartate => ectoine (module M00033, partly present)
Step 1: L-Aspartate <=> 4-Phospho-L-aspartate. ATP + L-Aspartate <=> ADP + 4-Phospho-L-aspartate (R00480, EC 2.7.2.4). Catalysed by aspartate kinase: lysC (QVH39_01240); bifunctional aspartokinase / homoserine dehydrogenase 1: thrA (QVH39_03220); bifunctional aspartokinase / homoserine dehydrogenase 2: QVH39_22625.
Step 2: 4-Phospho-L-aspartate <=> L-Aspartate 4-semialdehyde. L-Aspartate 4-semialdehyde + Orthophosphate + NADP+ <=> 4-Phospho-L-aspartate + NADPH + H+ (R02291, EC 1.2.1.11). Catalysed by aspartate-semialdehyde dehydrogenase: asd (QVH39_21675).
Step 3: L-Aspartate 4-semialdehyde <=> L-2,4-Diaminobutanoate. L-Glutamate + L-Aspartate 4-semialdehyde <=> 2-Oxoglutarate + L-2,4-Diaminobutanoate (R06977, EC 2.6.1.76). Catalysed by diaminobutyrate-2-oxoglutarate transaminase: QVH39_15490.
Step 4: L-2,4-Diaminobutanoate <=> N(gamma)-Acetyldiaminobutyrate. Reaction R06978. No gene is listed for this step.
Step 5: N(gamma)-Acetyldiaminobutyrate <=> Ectoine. Reaction R06979. No gene is listed for this step.

## Further reactions
Acetyl-CoA <=> Malonyl-CoA. ATP + Acetyl-CoA + HCO3- <=> ADP + Orthophosphate + Malonyl-CoA (R00742, EC 6.4.1.2). Catalysed by acetyl-CoA carboxylase, biotin carboxylase subunit: accC (QVH39_20915); acetyl-CoA carboxylase carboxyl transferase subunit alpha: accA (QVH39_04055); acetyl-CoA carboxylase carboxyl transferase subunit beta: accD (QVH39_16300); acetyl-CoA carboxylase biotin carboxyl carrier protein: accB (QVH39_20910).
3-Hydroxypropionyl-CoA <=> Propenoyl-CoA. 3-Hydroxypropionyl-CoA <=> Propenoyl-CoA + H2O (R03045, EC 4.2.1.17). Catalysed by enoyl-CoA hydratase: paaF; 3-hydroxyacyl-CoA dehydrogenase / enoyl-CoA hydratase / 3-hydroxybutyryl-CoA epimerase: fadJ; 3-hydroxyacyl-CoA dehydrogenase / enoyl-CoA hydratase / 3-hydroxybutyryl-CoA epimerase / enoyl-CoA isomerase: fadB.
Propenoyl-CoA <=> Propanoyl-CoA. Propanoyl-CoA + NADP+ <=> Propenoyl-CoA + NADPH + H+ (R00919, EC 1.3.1.-). Catalysed by acrylyl-CoA reductase (NADPH): QVH39_20890.
Crotonoyl-CoA <=> (S)-3-Hydroxybutanoyl-CoA. (S)-3-Hydroxybutanoyl-CoA <=> Crotonoyl-CoA + H2O (R03026, EC 4.2.1.17). Catalysed by enoyl-CoA hydratase: paaF; 3-hydroxyacyl-CoA dehydrogenase / enoyl-CoA hydratase / 3-hydroxybutyryl-CoA epimerase: fadJ; 3-hydroxyacyl-CoA dehydrogenase / enoyl-CoA hydratase / 3-hydroxybutyryl-CoA epimerase / enoyl-CoA isomerase: fadB.
(S)-3-Hydroxybutanoyl-CoA <=> Acetoacetyl-CoA. (S)-3-Hydroxybutanoyl-CoA + NAD+ <=> Acetoacetyl-CoA + NADH + H+ (R01975, EC 1.1.1.35). Catalysed by 3-hydroxyacyl-CoA dehydrogenase / enoyl-CoA hydratase / 3-hydroxybutyryl-CoA epimerase: fadJ; 3-hydroxyacyl-CoA dehydrogenase / enoyl-CoA hydratase / 3-hydroxybutyryl-CoA epimerase / enoyl-CoA isomerase: fadB.
Acetoacetyl-CoA <=> Acetyl-CoA. 2 Acetyl-CoA <=> CoA + Acetoacetyl-CoA (R00238, EC 2.3.1.16, 2.3.1.9). Catalysed by acetyl-CoA C-acetyltransferase: QVH39_09395, QVH39_18920; acetyl-CoA acyltransferase: fadI, fadA.
2-Hydroxymuconate <=> gamma-Oxalocrotonate (R03966, EC 5.3.2.6). Catalysed by 4-oxalocrotonate tautomerase: pptA (QVH39_12330).
Acetaldehyde <=> Acetyl-CoA. Acetaldehyde + CoA + NAD+ <=> Acetyl-CoA + NADH + H+ (R00228, EC 1.2.1.10). Catalysed by aldehyde dehydrogenase: QVH39_16830; acetaldehyde dehydrogenase / alcohol dehydrogenase: adhE (QVH39_13265).
2-Hydroxy-5-methyl-cis,cis-muconate <=> 2-Oxo-5-methyl-cis-muconate (R05389, EC 5.3.2.6). Catalysed by 4-oxalocrotonate tautomerase: pptA.
L-Lysine <=> D-Lysine (R00460, EC 5.1.1.10). Catalysed by amino-acid racemase: QVH39_18895.
2-Oxoadipate <=> (R)-2-Hydroxyglutarate. 2-Oxoadipate + Oxygen <=> (R)-2-Hydroxyglutarate + CO2 (R13011, EC 1.13.11.93). Catalysed by 2-oxoadipate dioxygenase/decarboxylase: QVH39_11245.
(R)-2-Hydroxyglutarate <=> 2-Oxoglutarate (R13036, EC 1.1.-.-). Catalysed by (R)-2-hydroxyglutarate dehydrogenase: QVH39_09480.
Glycine <=> L-Serine. 5,10-Methylenetetrahydrofolate + Glycine + H2O <=> Tetrahydrofolate + L-Serine (R00945, EC 2.1.2.1). Catalysed by glycine hydroxymethyltransferase: glyA (QVH39_17400).
Hydroxypyruvate <=> D-Glycerate. D-Glycerate + NAD+ <=> Hydroxypyruvate + NADH + H+ (R01388, EC 1.1.1.81). Catalysed by glyoxylate/hydroxypyruvate/2-ketogluconate reductase: ghrB (QVH39_00895); glyoxylate/hydroxypyruvate reductase: ghrA (QVH39_08400).
D-Glycerate <=> 2-Phospho-D-glycerate. D-Glycerate + ATP <=> 2-Phospho-D-glycerate + ADP (R08572, EC 2.7.1.165). Catalysed by glycerate 2-kinase: QVH39_18630.
2-Phospho-D-glycerate <=> Phosphoenolpyruvate. 2-Phospho-D-glycerate <=> Phosphoenolpyruvate + H2O (R00658, EC 4.2.1.11). Catalysed by enolase 1/2/3: eno (QVH39_18600).
Acetate <=> Acetyl-CoA. ATP + Acetate + CoA <=> AMP + Diphosphate + Acetyl-CoA (R00235, EC 6.2.1.1). Catalysed by acetyl-CoA synthetase: acs (QVH39_01625).
CO2 <=> Formate. CO2 + Hydrogen <=> Formate (R12754, EC 1.17.98.5). Catalysed by formate dehydrogenase (hydrogenase) / hydrogen-dependent carbon dioxide reductase: fdhF (QVH39_01645), fdhF (QVH39_09535).
10-Formyltetrahydrofolate <=> 5,10-Methenyltetrahydrofolate. 5,10-Methenyltetrahydrofolate + H2O <=> 10-Formyltetrahydrofolate + H+ (R01655, EC 3.5.4.9). Catalysed by methylenetetrahydrofolate dehydrogenase (NADP+) / methenyltetrahydrofolate cyclohydrolase: folD (QVH39_05280).
5,10-Methenyltetrahydrofolate <=> 5,10-Methylenetetrahydrofolate. 5,10-Methylenetetrahydrofolate + NADP+ <=> 5,10-Methenyltetrahydrofolate + NADPH (R01220, EC 1.5.1.5). Catalysed by methylenetetrahydrofolate dehydrogenase (NADP+) / methenyltetrahydrofolate cyclohydrolase: folD.
5,10-Methylenetetrahydrofolate <=> 5-Methyltetrahydrofolate. 5-Methyltetrahydrofolate + NAD+ <=> 5,10-Methylenetetrahydrofolate + NADH + H+ (R07168, EC 1.5.1.54). Catalysed by methylenetetrahydrofolate reductase (NADH): metF (QVH39_22620).
(2R)-3-Sulfolactate <=> 3-Sulfopyruvate. (2R)-3-Sulfolactate + NAD+ <=> 3-Sulfopyruvate + NADH + H+ (R07136, EC 1.1.1.37). Catalysed by malate dehydrogenase: mdh.
D-Galactonate <=> 2-Dehydro-3-deoxy-D-galactonate. D-Galactonate <=> 2-Dehydro-3-deoxy-D-galactonate + H2O (R03033, EC 4.2.1.6). Catalysed by galactonate dehydratase: dgoD (QVH39_00055).
3-Oxopropanoate <=> Acetyl-CoA. 3-Oxopropanoate + CoA + NAD+ <=> Acetyl-CoA + CO2 + NADH + H+ (R00705, EC 1.2.1.18, 1.2.1.27). Catalysed by malonate-semialdehyde dehydrogenase (acetylating) / methylmalonate-semialdehyde dehydrogenase: QVH39_17155.
3-Oxopropanoate <=> Acetyl-CoA. 3-Oxopropanoate + CoA + NADP+ <=> Acetyl-CoA + CO2 + NADPH + H+ (R00706, EC 1.2.1.18). Catalysed by malonate-semialdehyde dehydrogenase (acetylating) / methylmalonate-semialdehyde dehydrogenase: QVH39_17155.
D-Fructose 6-phosphate <=> D-Fructose 1,6-bisphosphate. ATP + D-Fructose 6-phosphate <=> ADP + D-Fructose 1,6-bisphosphate (R00756, EC 2.7.1.11). Catalysed by 6-phosphofructokinase 1: pfkA (QVH39_22735); 6-phosphofructokinase 2: pfkB (QVH39_09295).
6-Phospho-D-gluconate <=> 2-Dehydro-3-deoxy-6-phospho-D-gluconate. 6-Phospho-D-gluconate <=> 2-Dehydro-3-deoxy-6-phospho-D-gluconate + H2O (R02036, EC 4.2.1.12). Catalysed by phosphogluconate dehydratase: edd (QVH39_14295).
Oxaloacetate <=> Phosphoenolpyruvate. ATP + Oxaloacetate <=> ADP + Phosphoenolpyruvate + CO2 (R00341, EC 4.1.1.49). Catalysed by phosphoenolpyruvate carboxykinase (ATP): pckA (QVH39_21550).
(S)-Malate <=> Pyruvate + CO2. (S)-Malate + NADP+ <=> Pyruvate + CO2 + NADPH + H+ (R00216, EC 1.1.1.40). Catalysed by malate dehydrogenase (oxaloacetate-decarboxylating)(NADP+): maeB (QVH39_16870).
Nitrate <=> Nitrite. Nitrate + Hydroquinone <=> Nitrite + Quinone + H2O (R09497, EC 1.7.5.1). Catalysed by nitrate reductase / nitrite oxidoreductase, alpha subunit: QVH39_13350; nitrate reductase / nitrite oxidoreductase, beta subunit: narH; nitrate reductase gamma subunit: narI.
Acetaldehyde <=> Acetate. Acetaldehyde + NAD+ + H2O <=> Acetate + NADH + H+ (R00710, EC 1.2.1.3). Catalysed by aldehyde dehydrogenase (NAD+): QVH39_02780.
Acetaldehyde <=> Acetate. Acetaldehyde + NADP+ + H2O <=> Acetate + NADPH + H+ (R00711, EC 1.2.1.-). Catalysed by aldehyde dehydrogenase: aldB (QVH39_00700).
Glycolate <=> Glyoxylate. Glycolate + NADP+ <=> Glyoxylate + NADPH + H+ (R00465, EC 1.1.1.79). Catalysed by glyoxylate/hydroxypyruvate/2-ketogluconate reductase: ghrB; glyoxylate/hydroxypyruvate reductase: ghrA.
(S)-Malate <=> Glyoxylate. (S)-Malate + CoA <=> Acetyl-CoA + H2O + Glyoxylate (R00472, EC 2.3.3.9). Catalysed by malate synthase: aceB (QVH39_01165).
Pyruvate <=> Phosphoenolpyruvate. ATP + Pyruvate <=> ADP + Phosphoenolpyruvate (R00200, EC 2.7.1.40). Catalysed by pyruvate kinase: pykF (QVH39_09620), pyk (QVH39_14310).
Pyruvate <=> Acetyl-CoA. Pyruvate + CoA + NAD+ <=> Acetyl-CoA + CO2 + NADH + H+ (R00209, EC 1.2.1.104). Catalysed by pyruvate dehydrogenase E1 component: aceE (QVH39_03685); dihydrolipoyl dehydrogenase: lpdA (QVH39_03695); pyruvate dehydrogenase E2 component (dihydrolipoyllysine-residue acetyltransferase): aceF (QVH39_03690).
Pyruvate <=> Acetyl-CoA. Acetyl-CoA + Formate <=> CoA + Pyruvate (R00212, EC 2.3.1.54). Catalysed by formate C-acetyltransferase: pflB (QVH39_07470), pflB (QVH39_20275).
Pyruvate + Succinate semialdehyde <=> 2,4-Dihydroxyhept-2-enedioate. Succinate semialdehyde + Pyruvate <=> 2,4-Dihydroxyhept-2-enedioate (R01647, EC 4.1.2.52). Catalysed by 4-hydroxy-2-oxoheptanedioate aldolase: hpaI (QVH39_02900).
